# Cardiolipin Biosynthesis CL(16:0/16:1(9Z)/18:0/16:0) (SMP0027073, PW027950)

Organism: Homo sapiens
Category: Metabolite Pathway / Metabolic

## Summary
Cardiolipin (CL) is an important component of the inner mitochondrial membrane where it constitutes about 20% of the total lipid composition. It is essential for the optimal function of numerous enzymes that are involved in mitochondrial energy metabolism. (Wikipedia) Cardiolipin biosynthesis occurs mainly in the mitochondria, but there also exists an alternative synthesis route for CDP-diacylglycerol that takes place in the endoplasmic reticulum. This second route may supplement this pathway. All membrane-localized enzymes are coloured dark green in the image. First, dihydroxyacetone phosphate (or glycerone phosphate) from glycolysis is used by the cytosolic enzyme glycerol-3-phosphate dehydrogenase [NAD(+)] to synthesize sn-glycerol 3-phosphate. Second, the mitochondrial outer membrane enzyme glycerol-3-phosphate acyltransferase esterifies an acyl-group to the sn-1 position of sn-glycerol 3-phosphate to form 1-acyl-sn-glycerol 3-phosphate (lysophosphatidic acid or LPA). Third, the enzyme 1-acyl-sn-glycerol-3-phosphate acyltransferase converts LPA into phosphatidic acid (PA or 1,2-diacyl-sn-glycerol 3-phosphate) by esterifying an acyl-group to the sn-2 position of the glycerol backbone. PA is then transferred to the inner mitochondrial membrane to continue cardiolipin synthesis. Fourth, magnesium-dependent phosphatidate cytidylyltransferase catalyzes the conversion of PA into CDP-diacylglycerol. Fifth, CDP-diacylglycerol--glycerol-3-phosphate 3-phosphatidyltransferase synthesizes phosphatidylglycerophosphate (PGP). Sixth, phosphatidylglycerophosphatase and protein-tyrosine phosphatase dephosphorylates PGP to form phosphatidylglycerol (PG). Last, cardiolipin synthase catalyzes the synthesis of cardiolipin by transferring a phosphatidyl group from a second CDP-diacylglycerol to PG. It requires a divalent metal cation cofactor.

## Steps
1. NADH + Dihydroxyacetone phosphate + Hydrogen Ion => NAD + Glycerol 3-phosphate; catalyst: Glycerol-3-phosphate dehydrogenase [NAD(+)], cytoplasmic (GPD1)
2. Palmityl-CoA + Glycerol 3-phosphate => Coenzyme A + LPA(16:0/0:0); catalyst: Glycerol-3-phosphate acyltransferase 1, mitochondrial (GPAM)
3. LPA(16:0/0:0) + Palmitoleyl-CoA => Coenzyme A + PA(16:0/16:1(9Z)); catalyst: 1-acyl-sn-glycerol-3-phosphate acyltransferase epsilon (AGPAT5)
4. Cytidine triphosphate + PA(16:0/16:1(9Z)) => CDP-DG(16:0/16:1(9Z)) + Pyrophosphate; catalyst: Phosphatidate cytidylyltransferase 2 (CDS2); EC 2.7.7.41
5. CDP-DG(16:0/16:1(9Z)) + Glycerol 3-phosphate => PGP(16:0/16:1(9Z)) + Cytidine monophosphate; catalyst: CDP-diacylglycerol--glycerol-3-phosphate 3-phosphatidyltransferase, mitochondrial (PGS1); EC 2.7.8.5
6. PGP(16:0/16:1(9Z)) + Water => PG(16:0/16:1(9Z)) + Phosphate; catalyst: Phosphatidylglycerophosphatase and protein-tyrosine phosphatase 1 (PTPMT1)
7. PG(16:0/16:1(9Z)) + CDP-DG(18:0/16:0) => Cytidine monophosphate + CL(16:0/16:1(9Z)/18:0/16:0); catalyst: Cardiolipin synthase (CRLS1)

## Linked pathways
Glycolysis via Dihydroxyacetone phosphate

## Proteins
Phosphatidate cytidylyltransferase 2 (CDS2, O95674); Cardiolipin synthase (CRLS1, Q9UJA2); CDP-diacylglycerol--glycerol-3-phosphate 3-phosphatidyltransferase, mitochondrial (PGS1, Q32NB8); Glycerol-3-phosphate acyltransferase 1, mitochondrial (GPAM, Q9HCL2); Glycerol-3-phosphate dehydrogenase [NAD(+)], cytoplasmic (GPD1, P21695); Phosphatidylglycerophosphatase and protein-tyrosine phosphatase 1 (PTPMT1, Q8WUK0); 1-acyl-sn-glycerol-3-phosphate acyltransferase epsilon (AGPAT5, Q9NUQ2)

## Metabolites
CDP-DG(16:0/16:1(9Z)); CDP-DG(18:0/16:0); CL(16:0/16:1(9Z)/18:0/16:0); Coenzyme A; Cytidine monophosphate; Cytidine triphosphate; Dihydroxyacetone phosphate; Glycerol 3-phosphate; Hydrogen Ion; LPA(16:0/0:0); NAD; NADH; PA(16:0/16:1(9Z)); PG(16:0/16:1(9Z)); PGP(16:0/16:1(9Z)); Palmitoleyl-CoA; Palmityl-CoA; Phosphate; Pyrophosphate; Water

## References
PMID 16678169, PMID 21173190, PMID 22409430, PMID 18238778, PMID 16460752, PMID 24549054, PMID 7772607, PMID 14702039, PMID 17974005